One subsystem of KBase model GCF_000019745.1, a genome-scale metabolic model of Polynucleobacter necessarius STIR1: 3 reactions and 2 genes.
The model file names no subsystems; reactions are grouped by the subsystem or pathway that their identifiers have in BiGG, VMH, KEGG or MetaCyc, so a group may be only a fragment of its pathway.

1. 2C-methyl-D-erythritol 2,4 cyclodiphosphate dehydratase
   NADH + H+ + 2-C-methyl-D-erythritol2-4-cyclodiphosphate → H2O + NAD + 1-Hydroxy-2-methyl-2-butenyl 4-diphosphate  (cytosol)
   Genes: PNEC_RS03120

2. thiazole phosphate synthesis
   ATP + L-Tyrosine + L-Cysteine + 1-deoxy-D-xylulose5-phosphate → H2O + CO2 + PPi + AMP + L-Alanine + 2 H+ + 4-Methyl-5--2-phosphoethyl-thiazole + 4-Hydroxy-benzylalcohol  (cytosol)
   Genes: PNEC_RS04500

3. S-adenosylmethione:2-demethylmenaquinone methyltransferase
   S-Adenosyl-L-methionine + 2-Demethylmenaquinone 8 → S-Adenosyl-homocysteine + H+ + Menaquinone 8  (cytosol)

Genes: PNEC_RS03120, PNEC_RS04500

Subsystem: Cofactor and Prosthetic Group Biosynthesis